KBase model GCF_000023265.1: Glycolysis / Gluconeogenesis
Organism: Acidimicrobium ferrooxidans DSM 10331
16 reactions and 18 genes.
The model file names no subsystems; reactions are grouped by the subsystem or pathway that their identifiers have in BiGG, VMH, KEGG or MetaCyc, so a group may be only a fragment of its pathway.

reaction | equation | compartment | EC | gene rule | PMID
rxn00781_c0: D-Glyceraldehyde-3-phosphate:NAD+ oxidoreductase(phosphorylating) | NAD + Phosphate + Glyceraldehyde3-phosphate <=> NADH + H+ + 1,3-Bisphospho-D-glycerate | cytosol | 1.2.1.12, 1.2.1.59 | AFER_RS04380 | -
rxn01100_c0: ATP:3-phospho-D-glycerate 1-phosphotransferase | ATP + 3-Phosphoglycerate <=> ADP + 1,3-Bisphospho-D-glycerate | cytosol | 2.7.2.3 | AFER_RS04385 | -
rxn00305_c0: GTP:oxaloacetate carboxy-lyase (adding GTP;phosphoenolpyruvate-forming) | Oxaloacetate + GTP => CO2 + GDP + Phosphoenolpyruvate | cytosol | 4.1.1.32 | AFER_RS03570 | -
rxn00148_c0: ATP:pyruvate 2-O-phosphotransferase | ATP + Pyruvate <=> ADP + Phosphoenolpyruvate + H+ | cytosol | 2.7.1.40 | AFER_RS05705 | -
rxn00459_c0: 2-phospho-D-glycerate hydro-lyase (phosphoenolpyruvate-forming) | 2-Phospho-D-glycerate <=> H2O + Phosphoenolpyruvate | cytosol | 4.2.1.11 | AFER_RS08240 | -
rxn00499_c0: (S)-Lactate:NAD+ oxidoreductase | NAD + L-Lactate <=> NADH + Pyruvate + H+ | cytosol | 1.1.1.27 | AFER_RS05335 | -
rxn00011_c0: pyruvate:thiamin diphosphate acetaldehydetransferase (decarboxylating) | Pyruvate + TPP + H+ => CO2 + 2-Hydroxyethyl-ThPP | cytosol | 1.2.4.1, 2.2.1.6, 4.1.1.1 | (AFER_RS08015 and AFER_RS08020) or AFER_RS03670 or (AFER_RS04250 and AFER_RS04255) | -
rxn02342_c0: 2-(alpha-Hydroxyethyl)thiamine diphosphate:lipoamide | Lipoamide + 2-Hydroxyethyl-ThPP <=> TPP + S-Acetyldihydrolipoamide | cytosol | 1.2.4.1 | AFER_RS03670 or (AFER_RS04250 and AFER_RS04255) | -
rxn01871_c0: acetyl-CoA:enzyme N6-(dihydrolipoyl)lysine S-acetyltransferase | Acetyl-CoA + Dihydrolipoamide <=> CoA + S-Acetyldihydrolipoamide | cytosol | 2.3.1.12 | AFER_RS04260 | -
rxn00747_c0: D-glyceraldehyde-3-phosphate aldose-ketose-isomerase | Glyceraldehyde3-phosphate <=> Glycerone-phosphate | cytosol | 5.3.1.1 | AFER_RS04390 | -
rxn01106_c0: 2-Phospho-D-glycerate 2,3-phosphomutase | 2-Phospho-D-glycerate <=> 3-Phosphoglycerate | cytosol | 5.4.2.1, 5.4.2.11, 5.4.2.12 | AFER_RS10145 | -
rxn01977_c0: alpha-D-Glucose 6-phosphate ketol-isomerase | D-glucose-6-phosphate <=> beta-D-Glucose 6-phosphate | cytosol | 5.1.3.15, 5.3.1.9 | AFER_RS05165 | -
rxn02380_c0: beta-D-Glucose 6-phosphate ketol-isomerase | beta-D-Glucose 6-phosphate <=> D-fructose-6-phosphate | cytosol | 5.3.1.9 | AFER_RS05165 | -
rxn00175_c0: Acetate:CoA ligase (AMP-forming) | ATP + CoA + Acetate <=> PPi + AMP + Acetyl-CoA + H+ | cytosol | 6.2.1.1 | AFER_RS08505 and AFER_RS06620 | -
rxn01171_c0: D-glucose 1-epimerase | D-Glucose <=> beta-D-Glucose | cytosol | 5.1.3.3 | AFER_RS07870 | -
rxn00704_c0: alpha-D-Glucose 1-phosphate 1,6-phosphomutase | D-glucose-6-phosphate => Glucose-1-phosphate | cytosol | 5.4.2.2, 5.4.2.5 | - | -